Cardiolipin Biosynthesis CL(10:0/11:0/i-12:0/24:0) (SMP0176239, PW177931)

Organism: Homo sapiens
Category: Metabolic

Description:
Cardiolipin (CL) is an important component of the inner mitochondrial membrane where it constitutes about 20% of the total lipid composition. It is essential for the optimal function of numerous enzymes that are involved in mitochondrial energy metabolism (Wikipedia). Cardiolipin biosynthesis occurs mainly in the mitochondria, but there also exists an alternative synthesis route for CDP-diacylglycerol that takes place in the endoplasmic reticulum. This second route may supplement this pathway. All membrane-localized enzymes are coloured dark green in the image. First, dihydroxyacetone phosphate (or glycerone phosphate) from glycolysis is used by the cytosolic enzyme glycerol-3-phosphate dehydrogenase [NAD(+)] to synthesize sn-glycerol 3-phosphate. Second, the mitochondrial outer membrane enzyme glycerol-3-phosphate acyltransferase esterifies an acyl-group to the sn-1 position of sn-glycerol 3-phosphate to form 1-acyl-sn-glycerol 3-phosphate (lysophosphatidic acid or LPA). Third, the enzyme 1-acyl-sn-glycerol-3-phosphate acyltransferase converts LPA into phosphatidic acid (PA or 1,2-diacyl-sn-glycerol 3-phosphate) by esterifying an acyl-group to the sn-2 position of the glycerol backbone. PA is then transferred to the inner mitochondrial membrane to continue cardiolipin synthesis. Fourth, magnesium-dependent phosphatidate cytidylyltransferase catalyzes the conversion of PA into CDP-diacylglycerol. Fifth, CDP-diacylglycerol--glycerol-3-phosphate 3-phosphatidyltransferase synthesizes phosphatidylglycerophosphate (PGP). Sixth, phosphatidylglycerophosphatase and protein-tyrosine phosphatase dephosphorylates PGP to form phosphatidylglycerol (PG). Last, cardiolipin synthase catalyzes the synthesis of cardiolipin by transferring a phosphatidyl group from a second CDP-diacylglycerol to PG. It requires a divalent metal cation cofactor.

Proteins:
Glycerol-3-phosphate dehydrogenase [NAD(+)], cytoplasmic (GPD1, P21695); 1-Acyl-sn-glycerol-3-phosphate acyltransferase epsilon (AGPAT5, Q9NUQ2); Phosphatidate cytidylyltransferase 2 (CDS2, O95674); CDP-diacylglycerol--glycerol-3-phosphate 3-phosphatidyltransferase, mitochondrial (PGS1, Q32NB8); Phosphatidylglycerophosphatase and protein-tyrosine phosphatase 1 (PTPMT1, Q8WUK0); Cardiolipin synthase (CRLS1, Q9UJA2); Glycerol-3-phosphate acyltransferase

Genes in the diagram:
GPAM

Metabolites:
Coenzyme A; Cytidine monophosphate; Cytidine triphosphate; Decanoyl-CoA; Dihydroxyacetone phosphate; Glycerol 3-phosphate; Hydrogen Ion; LysoPA(10:0/0:0); NAD; NADH; PG(16:0/16:0); Phosphate; Pyrophosphate; Undecanoyl-CoA; Water

Reactions among these elements:
1. Dihydroxyacetone phosphate + NADH => Glycerol 3-phosphate + NAD; catalyst: Glycerol-3-phosphate dehydrogenase [NAD(+)], cytoplasmic (GPD1)
2. Decanoyl-CoA + Glycerol 3-phosphate => Coenzyme A + LysoPA(10:0/0:0); catalyst: Glycerol-3-phosphate acyltransferase (GPAM), glycerol-3-phosphate acyltransferase

References:
PMID 16678169, PMID 21173190, PMID 22409430, PMID 18238778, PMID 24549054, PMID 7772607, PMID 14702039, PMID 17974005